Glycerophospholipid metabolism in Escherichia coli DEC3B (part 1 of 2)
Subsystem of AGORA2 Escherichia coli DEC3B, a genome-scale metabolic model of Escherichia coli DEC3B, version 2.01. It holds 205 reactions and 73 genes.

- 2-Acyl-1-(1-Alkenyl)-Sn-Glycero-3-Phosphate + Water ⇌ 1-Alkenyl-2-acylglycerol + 2 proton + hydrogenphosphate in the cytosol. 2-Acyl-1-(1-alkenyl)-sn-glycero-3-phosphate hydrolase, encoded by WP_001302045.1.
- 1-Alkenyl-2-acylglycerol + CDPcholine ⇌ Choline plasmalogen + CMP + proton in the cytosol. CDPcholine:1-alkenyl-2-acylglycerol cholinephosphotransferase, encoded by WP_001295633.1.
- 1-alkyl-sn-glycerol 3-phosphate(1-) + Acetyl-CoA + proton ⇌ 2-Acetyl-1-alkyl-sn-glycero-3-phosphate + Coenzyme A in the cytosol. Acetyl-CoA:1-alkyl-sn-glycero-3-phosphate 2-O-acetyltransferase, encoded by BE79_RS14110 or WP_000989419.1.
- 14-methyl-hexa-decanoyl-ACP + Coenzyme A ⇌ acyl carrier protein + fa12coa,Anteiso-C17:0 CoA Anteisoheptadecanoyl-CoA in the cytosol. 14-methyl-hexa-decanoyl-ACP[acyl-carrier-protein] transferase (EC 2.3.1.180), encoded by BE79_RS29470 or BE79_RS18815 or BE79_RS18500.
- 2-methylbutanoyl-CoA(4-) + acyl carrier protein ⇌ 2-methylbutanoyl-ACP,2-methylbutyryl-ACP + Coenzyme A in the cytosol. 2-methylbutanoyl-CoA[acyl-carrier-protein] transferase (EC 2.3.1.180), encoded by BE79_RS18500 or BE79_RS18815 or BE79_RS29470.
- 12-methyl-tetra-decanoyl-ACP + Coenzyme A ⇌ acyl carrier protein + fa4coa,Anteiso-C15:0 CoA Anteisopentadecanoyl-CoA in the cytosol. 12-methyl-tetra-decanoyl-ACP[acyl-carrier-protein] transferase (EC 2.3.1.180), encoded by BE79_RS18500 or BE79_RS18815 or BE79_RS29470.
- acyl carrier protein + isobutyryl-CoA(4-) ⇌ 2-methylpropionyl-ACP,isobutyryl-ACP + Coenzyme A in the cytosol. 2-methylpropionyl-CoA[acyl-carrier-protein] transferase (EC 2.3.1.180), encoded by BE79_RS29470 or BE79_RS18500 or BE79_RS18815.
- 14-methyl-pentadecanoyl-ACP + Coenzyme A ⇌ acyl carrier protein + fa6coa,Iso-C16:0 CoA Isohexadecanoyl-CoA in the cytosol. 14-methyl-pentadecanoyl-ACP[acyl-carrier-protein] transferase (EC 2.3.1.180), encoded by BE79_RS29470 or BE79_RS18815 or BE79_RS18500.
- 15-methyl-hexa-decanoyl-ACP + Coenzyme A ⇌ acyl carrier protein + fa11coa, Iso-C17:0 CoA Isoheptadecanoyl-CoA in the cytosol. 15-methyl-hexa-decanoyl-ACP[acyl-carrier-protein] transferase (EC 2.3.1.180), encoded by BE79_RS18815 or BE79_RS18500 or BE79_RS29470.
- 13-methyl-tetra-decanoyl-ACP + Coenzyme A ⇌ acyl carrier protein + fa3coa,Iso-C15:0 CoA Isopentadecanoyl-CoA in the cytosol. 13-methyl-tetra-decanoyl-ACP[acyl-carrier-protein] transferase (EC 2.3.1.180), encoded by BE79_RS29470 or BE79_RS18500 or BE79_RS18815.
- 12-methyl-tridecanoyl-ACP + Coenzyme A ⇌ acyl carrier protein + fa1coa,Iso-C14:0 CoA Isotetradecanoyl-CoA in the cytosol. 12-methyl-tridecanoyl-ACP[acyl-carrier-protein] transferase (EC 2.3.1.180), encoded by BE79_RS18815 or BE79_RS18500 or BE79_RS29470.
- acyl carrier protein + Isovaleryl-CoA ⇌ 3-methylbutanoyl-ACP,isovaleryl-ACP + Coenzyme A in the cytosol. 3-methylbutanoyl-CoA[acyl-carrier-protein] transferase (EC 2.3.1.180), encoded by BE79_RS18500 or BE79_RS18815 or BE79_RS29470.
- Coenzyme A + Palmitoyl-ACP (n-C16:0ACP) ⇌ acyl carrier protein + Palmitoyl-CoA (n-C16:0CoA) in the cytosol. hexadecanoyl-ACP[acyl-carrier-protein] transferase (EC 2.3.1.180), encoded by BE79_RS18500 or BE79_RS18815 or BE79_RS29470.
- Coenzyme A + Octadecanoyl-ACP (n-C18:0ACP) ⇌ acyl carrier protein + Stearoyl-CoA (n-C18:0CoA) in the cytosol. stearyl-ACP[acyl-carrier-protein] transferase (EC 2.3.1.180), encoded by BE79_RS29470 or BE79_RS18815 or BE79_RS18500.
- Coenzyme A + Myristoyl-ACP (n-C14:0ACP) ⇌ acyl carrier protein + Tetradecanoyl-CoA (n-C14:0CoA) in the cytosol. tetradecanoyl-ACP[acyl-carrier-protein] transferase (EC 2.3.1.180), encoded by BE79_RS18815 or BE79_RS18500 or BE79_RS29470.
- 1-tetradecanoyl-sn-glycerol 3-phosphate + Tetradecanoyl-CoA (n-C14:0CoA) → Coenzyme A + 1,2-ditetradecanoyl-sn-glycerol 3-phosphate in the cytosol. myristoyl-1-acylglycerol-3-phosphate O-acyltransferase (EC 2.3.1.51), encoded by WP_001302735.1.
- CTP + proton + 1,2-ditetradecanoyl-sn-glycerol 3-phosphate → CDP-1,2-ditetradecanoylglycerol + Diphosphate in the cytosol. CDP-diacylglycerol synthetase (n-C14:0) (EC 2.7.7.41), encoded by BE79_RS15895 or WP_000922446.1 or BE79_RS24400 or WP_000890958.1.
- CDP-1,2-ditetradecanoylglycerol + Water → CMP + 2 proton + 1,2-ditetradecanoyl-sn-glycerol 3-phosphate in the cytosol. CDP-Diacylglycerol pyrophostatase (n-C14:0) (EC 3.6.1.26), encoded by WP_000708998.1 or BE79_RS02815.
- CDP-1,2-ditetradecanoylglycerol + Glycerol 3-phosphate → CMP + proton + Phosphatidylglycerophosphate (ditetradecanoyl, n-C14:0) in the cytosol. Phosphatidylglycerol synthase (n-C14:0) (EC 2.7.8.5), encoded by WP_001160187.1 or BE79_RS13160 or BE79_RS15890.
- Water + Phosphatidylglycerophosphate (ditetradecanoyl, n-C14:0) → Phosphatidylglycerol (ditetradecanoyl, n-C14:0) + hydrogenphosphate in the cytosol. phosphatidylglycerol phosphate phosphatase (n-C14:0) (EC 3.1.3.27), encoded by (WP_000154043.1 or BE79_RS23265) or (BE79_RS15270 or WP_001256538.1).
- 2 Phosphatidylglycerol (ditetradecanoyl, n-C14:0) ⇌ cardiolipin (tetratetradecanoyl, n-C14:0) + Glycerol in the cytosol. myristoyl-cardiolipin synthase (EC 2.7.8.-), encoded by BE79_RS17390 or BE79_RS21395.
- 2 Phosphatidylglycerol (dihexadecanoyl, n-C16:0) ⇌ cardiolipin (tetrahexadecanoyl, n-C16:0) + Glycerol in the cytosol. palmitoyl-cardiolipin synthase (EC 2.7.8.-), encoded by BE79_RS21395 or BE79_RS17390.
- 2 Phosphatidylglycerol (dioctadecanoyl, n-C18:0) ⇌ cardiolipin (tetraoctadecanoyl, n-C18:0) + Glycerol in the cytosol. stearoyl-cardiolipin synthase (EC 2.7.8.-), encoded by BE79_RS17390 or BE79_RS21395.
- 2 Phosphatidylglycerol (12-methyl-tetradecanoyl, anteiso-C15) ⇌ cardiolipin (12-methyl-tetradecanoyl, anteiso-C15) + Glycerol in the cytosol. anteisopentadecanoyl-cardiolipin synthase (EC 2.7.8.-), encoded by BE79_RS17390 or BE79_RS21395.
- 2 Phosphatidylglycerol (14-methyl-hexadecanoyl, anteiso-C17) ⇌ cardiolipin (14-methyl-hexadecanoyl, anteiso-C17) + Glycerol in the cytosol. anteisoheptadecanoyl-cardiolipin synthase (EC 2.7.8.-), encoded by BE79_RS17390 or BE79_RS21395.
- 2 Phosphatidylglycerol (12-methyltridecanoyl, iso-C14) ⇌ cardiolipin (12-methyl-tridecanoyl, iso-C14) + Glycerol in the cytosol. isotetradecanoyl-cardiolipin synthase (EC 2.7.8.-), encoded by BE79_RS17390 or BE79_RS21395.
- 2 Phosphatidylglycerol (13-methyltetradecanoyl, iso-C15) ⇌ cardiolipin (13-methyl-tetradecanoyl, iso-C15) + Glycerol in the cytosol. isopentadecanoyl-cardiolipin synthase (EC 2.7.8.-), encoded by BE79_RS17390 or BE79_RS21395.
- 2 Phosphatidylglycerol (14-methylpentadecanoyl, iso-C16) ⇌ cardiolipin (14-methyl-pentadecanoyl, iso-C16) + Glycerol in the cytosol. isohexadecanoyl-cardiolipin synthase (EC 2.7.8.-), encoded by BE79_RS17390 or BE79_RS21395.
- 2 Phosphatidylglycerol (15-methyl-hexadecanoyl, iso-C17) ⇌ cardiolipin (15-methyl-hexadecanoyl, iso-C17) + Glycerol in the cytosol. isoheptadecanoyl-cardiolipin synthase (EC 2.7.8.-), encoded by BE79_RS21395 or BE79_RS17390.
- Glycerol + Nicotinamide adenine dinucleotide → glycerone + proton + Nicotinamide adenine dinucleotide - reduced in the cytosol. Glycerol dehydrogenase (EC 1.1.1.6), encoded by (BE79_RS22445 or BE79_RS02665 or WP_000374012.1) or (BE79_RS02665 or BE79_RS22445 or WP_000374012.1).
- ATP + Glycerol → ADP + Glycerol 3-phosphate + proton in the cytosol. Glycerol Kinase (EC 2.7.1.30), encoded by WP_000136788.1 or BE79_RS02775.
- Dodecanoyl-ACP (n-C12:0ACP) + Glycerol 3-phosphate → 1-acyl-sn-glycerol 3-phosphate(2-) + acyl carrier protein in the cytosol. glycerol-3-phosphate acyltransferase (C12:0) (EC 2.3.1.15), encoded by (WP_001272796.1 or BE79_RS02335) or (BE79_RS18510 and BE79_RS07270).
- 1-acyl-sn-glycerol 3-phosphate(2-) + Dodecanoyl-ACP (n-C12:0ACP) → acyl carrier protein + 1,2-didodecanoyl-sn-glycerol 3-phosphate in the cytosol. 1-tetradecanoyl-sn-glycerol 3-phosphate O-acyltransferase (n-C12:0) (EC 2.3.1.51), encoded by WP_001302735.1.
- CTP + proton + 1,2-didodecanoyl-sn-glycerol 3-phosphate → CDP-1,2-didodecanoylglycerol + Diphosphate in the cytosol. CDP-diacylglycerol synthetase (n-C12:0) (EC 2.7.7.41), encoded by BE79_RS15895 or BE79_RS24400 or WP_000922446.1 or WP_000890958.1.
- CDP-1,2-didodecanoylglycerol + Water → CMP + 2 proton + 1,2-didodecanoyl-sn-glycerol 3-phosphate in the cytosol. CDP-Diacylglycerol pyrophostatase (n-C12:0) (EC 3.6.1.26), encoded by BE79_RS02815 or WP_000708998.1.
- CDP-1,2-didodecanoylglycerol + Glycerol 3-phosphate → CMP + proton + Phosphatidylglycerophosphate (didodecanoyl, n-C12:0) in the cytosol. Phosphatidylglycerol synthase (n-C12:0) (EC 2.7.8.5), encoded by BE79_RS15890 or BE79_RS13160 or WP_001160187.1.
- Water + Phosphatidylglycerophosphate (didodecanoyl, n-C12:0) → Phosphatidylglycerol (didodecanoyl, n-C12:0) + hydrogenphosphate in the cytosol. phosphatidylglycerol phosphate phosphatase (n-C14:0) (EC 3.1.3.27), encoded by (WP_000154043.1 or BE79_RS23265) or (WP_001256538.1 or BE79_RS15270).
- CDP-1,2-didodecanoylglycerol + L-serine → CMP + proton + phosphatidylserine (didodecanoyl, n-C12:0) in the cytosol. Phosphatidylserine syntase (n-C12:0) (EC 2.7.8.8), encoded by BE79_RS09595.
- proton + phosphatidylserine (didodecanoyl, n-C12:0) → Carbon dioxide + phosphatidylethanolamine (didodecanoyl, n-C12:0) in the cytosol. Phosphatidylserine decarboxylase (n-C12:0) (EC 4.1.1.65), encoded by BE79_RS01735.
- 1-acyl-sn-glycerol 3-phosphate(2-) + Water → laurate + Glycerol 3-phosphate + proton in the cytosol. Lysophospholipase L1 (2-acylglycerophosphotidate, n-C12:0) (EC 3.1.1.5), encoded by WP_000487652.1 or BE79_RS03295.
- Glycerol 3-phosphate + Myristoyl-ACP (n-C14:0ACP) → 1-tetradecanoyl-sn-glycerol 3-phosphate + acyl carrier protein in the cytosol. glycerol-3-phosphate acyltransferase (C14:0) (EC 2.3.1.15), encoded by (BE79_RS02335 or WP_001272796.1) or (BE79_RS18510 and BE79_RS07270).
- 1-tetradecanoyl-sn-glycerol 3-phosphate + Myristoyl-ACP (n-C14:0ACP) → acyl carrier protein + 1,2-ditetradecanoyl-sn-glycerol 3-phosphate in the cytosol. 1-tetradecanoyl-sn-glycerol 3-phosphate O-acyltransferase (n-C14:0) (EC 2.3.1.51), encoded by WP_001302735.1.
- 1-tetradecanoyl-sn-glycerol 3-phosphate + Water → Glycerol 3-phosphate + proton + tetradecanoate (n-C14:0) in the cytosol. Lysophospholipase L1 (2-acylglycerophosphotidate, n-C14:0) (EC 3.1.1.5), encoded by WP_000487652.1 or BE79_RS03295.
- Glycerol 3-phosphate + cis-tetradec-7-enoyl-[acyl-carrier protein] (n-C14:1) → 1-tetradec-7-enoyl-sn-glycerol 3-phosphate + acyl carrier protein in the cytosol. glycerol-3-phosphate acyltransferase (C14:1) (EC 2.3.1.15), encoded by (BE79_RS02335 or WP_001272796.1) or (BE79_RS18510 and BE79_RS07270).
- 1-tetradec-7-enoyl-sn-glycerol 3-phosphate + cis-tetradec-7-enoyl-[acyl-carrier protein] (n-C14:1) → acyl carrier protein + 1,2-ditetradec-7-enoyl-sn-glycerol 3-phosphate in the cytosol. 1-tetradec-7-enoyl-sn-glycerol 3-phosphate O-acyltransferase (n-C14:1) (EC 2.3.1.51), encoded by WP_001302735.1.
- CTP + proton + 1,2-ditetradec-7-enoyl-sn-glycerol 3-phosphate → CDP-1,2-ditetradec-7-enoylglycerol + Diphosphate in the cytosol. CDP-diacylglycerol synthetase (n-C14:1) (EC 2.7.7.41), encoded by WP_000890958.1 or BE79_RS24400 or WP_000922446.1 or BE79_RS15895.
- CDP-1,2-ditetradec-7-enoylglycerol + Water → CMP + 2 proton + 1,2-ditetradec-7-enoyl-sn-glycerol 3-phosphate in the cytosol. CDP-Diacylglycerol pyrophostatase (n-C14:1) (EC 3.6.1.26), encoded by BE79_RS02815 or WP_000708998.1.
- CDP-1,2-ditetradec-7-enoylglycerol + Glycerol 3-phosphate → CMP + proton + Phosphatidylglycerophosphate (ditetradec-7-enoyl, n-C14:1) in the cytosol. Phosphatidylglycerol synthase (n-C14:1) (EC 2.7.8.5), encoded by BE79_RS13160 or WP_001160187.1 or BE79_RS15890.
- Water + Phosphatidylglycerophosphate (ditetradec-7-enoyl, n-C14:1) → Phosphatidylglycerol (ditetradec-7-enoyl, n-C14:1) + hydrogenphosphate in the cytosol. phosphatidylglycerol phosphate phosphatase (n-C14:1) (EC 3.1.3.27), encoded by (BE79_RS23265 or WP_000154043.1) or (BE79_RS15270 or WP_001256538.1).
- CDP-1,2-ditetradec-7-enoylglycerol + L-serine → CMP + proton + phosphatidylserine (ditetradec-7-enoyl, n-C14:1) in the cytosol. Phosphatidylserine syntase (n-C14:1) (EC 2.7.8.8), encoded by BE79_RS09595.
- proton + phosphatidylserine (ditetradec-7-enoyl, n-C14:1) → Carbon dioxide + phosphatidylethanolamine (ditetradec-7-enoyl, n-C14:1) in the cytosol. Phosphatidylserine decarboxylase (n-C14:1) (EC 4.1.1.65), encoded by BE79_RS01735.
- 1-tetradec-7-enoyl-sn-glycerol 3-phosphate + Water → Glycerol 3-phosphate + proton + tetradecenoate (n-C14:1) in the cytosol. Lysophospholipase L1 (2-acylglycerophosphotidate, n-C14:1) (EC 3.1.1.5), encoded by BE79_RS03295 or WP_000487652.1.
- Glycerol 3-phosphate + Palmitoyl-ACP (n-C16:0ACP) → 1-hexadecanoyl-sn-glycerol 3-phosphate + acyl carrier protein in the cytosol. glycerol-3-phosphate acyltransferase (C16:0) (EC 2.3.1.15), encoded by (BE79_RS02335 or WP_001272796.1) or (BE79_RS18510 and BE79_RS07270).
- 1-hexadecanoyl-sn-glycerol 3-phosphate + Palmitoyl-CoA (n-C16:0CoA) → Coenzyme A + 1,2-dihexadecanoyl-sn-glycerol 3-phosphate in the cytosol. palmitoyl-1-acylglycerol-3-phosphate O-acyltransferase (EC 2.3.1.51), encoded by WP_001302735.1.
- CTP + proton + 1,2-dihexadecanoyl-sn-glycerol 3-phosphate → CDP-1,2-dihexadecanoylglycerol + Diphosphate in the cytosol. CDP-diacylglycerol synthetase (n-C16:0) (EC 2.7.7.41), encoded by BE79_RS24400 or WP_000922446.1 or WP_000890958.1 or BE79_RS15895.
- CDP-1,2-dihexadecanoylglycerol + Water → CMP + 2 proton + 1,2-dihexadecanoyl-sn-glycerol 3-phosphate in the cytosol. CDP-Diacylglycerol pyrophostatase (n-C16:0) (EC 3.6.1.26), encoded by BE79_RS02815 or WP_000708998.1.
- CDP-1,2-dihexadecanoylglycerol + Glycerol 3-phosphate → CMP + proton + Phosphatidylglycerophosphate (dihexadecanoyl, n-C16:0) in the cytosol. Phosphatidylglycerol synthase (n-C16:0) (EC 2.7.8.5), encoded by BE79_RS15890 or WP_001160187.1 or BE79_RS13160.
- Water + Phosphatidylglycerophosphate (dihexadecanoyl, n-C16:0) → Phosphatidylglycerol (dihexadecanoyl, n-C16:0) + hydrogenphosphate in the cytosol. phosphatidylglycerol phosphate phosphatase (n-C16:0) (EC 3.1.3.27), encoded by (BE79_RS23265 or WP_000154043.1) or (WP_001256538.1 or BE79_RS15270).
- CDP-1,2-dihexadecanoylglycerol + L-serine → CMP + proton + phosphatidylserine (dihexadecanoyl, n-C16:0) in the cytosol. Phosphatidylserine syntase (n-C16:0) (EC 2.7.8.8), encoded by BE79_RS09595.
- proton + phosphatidylserine (dihexadecanoyl, n-C16:0) → Carbon dioxide + phosphatidylethanolamine (dihexadecanoyl, n-C16:0) in the cytosol. Phosphatidylserine decarboxylase (n-C16:0) (EC 4.1.1.65), encoded by BE79_RS01735.
- 1-hexadecanoyl-sn-glycerol 3-phosphate + Palmitoyl-ACP (n-C16:0ACP) → acyl carrier protein + 1,2-dihexadecanoyl-sn-glycerol 3-phosphate in the cytosol. 1-hexadecanoyl-sn-glycerol 3-phosphate O-acyltransferase (n-C16:0) (EC 2.3.1.51), encoded by WP_001302735.1.
- 1-hexadecanoyl-sn-glycerol 3-phosphate + Water → Glycerol 3-phosphate + proton + Hexadecanoate (n-C16:0) in the cytosol. Lysophospholipase L1 (2-acylglycerophosphotidate, n-C16:0) (EC 3.1.1.5), encoded by BE79_RS03295 or WP_000487652.1.
- Glycerol 3-phosphate + cis-hexadec-9-enoyl-[acyl-carrier protein] (n-C16:1) → 1-hexadec-9-enoyl-sn-glycerol 3-phosphate + acyl carrier protein in the cytosol. glycerol-3-phosphate acyltransferase (C16:1) (EC 2.3.1.15), encoded by (WP_001272796.1 or BE79_RS02335) or (BE79_RS07270 and BE79_RS18510).
- 1-hexadec-9-enoyl-sn-glycerol 3-phosphate + cis-hexadec-9-enoyl-[acyl-carrier protein] (n-C16:1) → acyl carrier protein + 1,2-dihexadec-9-enoyl-sn-glycerol 3-phosphate in the cytosol. 1-hexadec-7-enoyl-sn-glycerol 3-phosphate O-acyltransferase (n-C16:1) (EC 2.3.1.51), encoded by WP_001302735.1.
- CTP + proton + 1,2-dihexadec-9-enoyl-sn-glycerol 3-phosphate → CDP-1,2-dihexadec-9-enoylglycerol + Diphosphate in the cytosol. CDP-diacylglycerol synthetase (n-C16:1) (EC 2.7.7.41), encoded by WP_000890958.1 or WP_000922446.1 or BE79_RS24400 or BE79_RS15895.
- CDP-1,2-dihexadec-9-enoylglycerol + Water → CMP + 2 proton + 1,2-dihexadec-9-enoyl-sn-glycerol 3-phosphate in the cytosol. CDP-Diacylglycerol pyrophostatase (n-C16:1) (EC 3.6.1.26), encoded by BE79_RS02815 or WP_000708998.1.
- CDP-1,2-dihexadec-9-enoylglycerol + Glycerol 3-phosphate → CMP + proton + Phosphatidylglycerophosphate (dihexadec-9-enoyl, n-C16:1) in the cytosol. Phosphatidylglycerol synthase (n-C16:1) (EC 2.7.8.5), encoded by BE79_RS15890 or BE79_RS13160 or WP_001160187.1.
- Water + Phosphatidylglycerophosphate (dihexadec-9-enoyl, n-C16:1) → Phosphatidylglycerol (dihexadec-9-enoyl, n-C16:1) + hydrogenphosphate in the cytosol. phosphatidylglycerol phosphate phosphatase (n-C16:1) (EC 3.1.3.27), encoded by (BE79_RS23265 or WP_000154043.1) or (BE79_RS15270 or WP_001256538.1).
- CDP-1,2-dihexadec-9-enoylglycerol + L-serine → CMP + proton + phosphatidylserine (dihexadec-9-enoyl, n-C16:1) in the cytosol. Phosphatidylserine syntase (n-C16:1) (EC 2.7.8.8), encoded by BE79_RS09595.
- proton + phosphatidylserine (dihexadec-9-enoyl, n-C16:1) → Carbon dioxide + phosphatidylethanolamine (dihexadec-9enoyl, n-C16:1) in the cytosol. Phosphatidylserine decarboxylase (n-C16:1) (EC 4.1.1.65), encoded by BE79_RS01735.
- 1-hexadec-9-enoyl-sn-glycerol 3-phosphate + Water → Glycerol 3-phosphate + proton + Hexadecenoate (n-C16:1) in the cytosol. Lysophospholipase L1 (2-acylglycerophosphotidate, n-C16:1) (EC 3.1.1.5), encoded by BE79_RS03295 or WP_000487652.1.
- Glycerol 3-phosphate + Octadecanoyl-ACP (n-C18:0ACP) → 1-octadecanoyl-sn-glycerol 3-phosphate + acyl carrier protein in the cytosol. glycerol-3-phosphate acyltransferase (C18:0) (EC 2.3.1.15), encoded by (BE79_RS02335 or WP_001272796.1) or (BE79_RS18510 and BE79_RS07270).
- 1-octadecanoyl-sn-glycerol 3-phosphate + Stearoyl-CoA (n-C18:0CoA) → Coenzyme A + 1,2-dioctadecanoyl-sn-glycerol 3-phosphate in the cytosol. stearoyl-1-acylglycerol-3-phosphate O-acyltransferase (EC 2.3.1.51), encoded by WP_001302735.1.
- CTP + proton + 1,2-dioctadecanoyl-sn-glycerol 3-phosphate → CDP-1,2-dioctadecanoylglycerol + Diphosphate in the cytosol. CDP-diacylglycerol synthetase (n-C18:0) (EC 2.7.7.41), encoded by BE79_RS15895 or WP_000890958.1 or BE79_RS24400 or WP_000922446.1.
- CDP-1,2-dioctadecanoylglycerol + Water → CMP + 2 proton + 1,2-dioctadecanoyl-sn-glycerol 3-phosphate in the cytosol. CDP-Diacylglycerol pyrophostatase (n-C18:0) (EC 3.6.1.26), encoded by WP_000708998.1 or BE79_RS02815.
- CDP-1,2-dioctadecanoylglycerol + Glycerol 3-phosphate → CMP + proton + Phosphatidylglycerophosphate (dioctadecanoyl, n-C18:0) in the cytosol. Phosphatidylglycerol synthase (n-C18:0) (EC 2.7.8.5), encoded by WP_001160187.1 or BE79_RS13160 or BE79_RS15890.
- Water + Phosphatidylglycerophosphate (dioctadecanoyl, n-C18:0) → Phosphatidylglycerol (dioctadecanoyl, n-C18:0) + hydrogenphosphate in the cytosol. phosphatidylglycerol phosphate phosphatase (n-C18:0) (EC 3.1.3.27), encoded by (BE79_RS23265 or WP_000154043.1) or (BE79_RS15270 or WP_001256538.1).
- CDP-1,2-dioctadecanoylglycerol + L-serine → CMP + proton + phosphatidylserine (dioctadecanoyl, n-C18:0) in the cytosol. Phosphatidylserine syntase (n-C18:0) (EC 2.7.8.8), encoded by BE79_RS09595.
- proton + phosphatidylserine (dioctadecanoyl, n-C18:0) → Carbon dioxide + phosphatidylethanolamine (dioctadecanoyl, n-C18:0) in the cytosol. Phosphatidylserine decarboxylase (n-C18:0) (EC 4.1.1.65), encoded by BE79_RS01735.
- 1-octadecanoyl-sn-glycerol 3-phosphate + Octadecanoyl-ACP (n-C18:0ACP) → acyl carrier protein + 1,2-dioctadecanoyl-sn-glycerol 3-phosphate in the cytosol. 1-octadecanoyl-sn-glycerol 3-phosphate O-acyltransferase (n-C18:0) (EC 2.3.1.51), encoded by WP_001302735.1.
- 1-octadecanoyl-sn-glycerol 3-phosphate + Water → Glycerol 3-phosphate + proton + octadecanoate (n-C18:0) in the cytosol. Lysophospholipase L1 (2-acylglycerophosphotidate, n-C18:0) (EC 3.1.1.5), encoded by BE79_RS03295 or WP_000487652.1.
- Glycerol 3-phosphate + cis-octadec-11-enoyl-[acyl-carrier protein] (n-C18:1) → 1-octadec-11-enoyl-sn-glycerol 3-phosphate + acyl carrier protein in the cytosol. glycerol-3-phosphate acyltransferase (C18:1) (EC 2.3.1.15), encoded by (WP_001272796.1 or BE79_RS02335) or (BE79_RS07270 and BE79_RS18510).
- 1-octadec-11-enoyl-sn-glycerol 3-phosphate + cis-octadec-11-enoyl-[acyl-carrier protein] (n-C18:1) → acyl carrier protein + 1,2-dioctadec-11-enoyl-sn-glycerol 3-phosphate in the cytosol. 1-octadec-7-enoyl-sn-glycerol 3-phosphate O-acyltransferase (n-C18:1) (EC 2.3.1.51), encoded by WP_001302735.1.
- CTP + proton + 1,2-dioctadec-11-enoyl-sn-glycerol 3-phosphate → CDP-1,2-dioctadec-11-enoylglycerol + Diphosphate in the cytosol. CDP-diacylglycerol synthetase (n-C18:1) (EC 2.7.7.41), encoded by BE79_RS15895 or WP_000922446.1 or BE79_RS24400 or WP_000890958.1.
- CDP-1,2-dioctadec-11-enoylglycerol + Water → CMP + 2 proton + 1,2-dioctadec-11-enoyl-sn-glycerol 3-phosphate in the cytosol. CDP-Diacylglycerol pyrophostatase (n-C18:1) (EC 3.6.1.26), encoded by WP_000708998.1 or BE79_RS02815.
- CDP-1,2-dioctadec-11-enoylglycerol + Glycerol 3-phosphate → CMP + proton + Phosphatidylglycerophosphate (dioctadec-11-enoyl, n-C18:1) in the cytosol. Phosphatidylglycerol synthase (n-C18:1) (EC 2.7.8.5), encoded by WP_001160187.1 or BE79_RS13160 or BE79_RS15890.
- Water + Phosphatidylglycerophosphate (dioctadec-11-enoyl, n-C18:1) → Phosphatidylglycerol (dioctadec-11-enoyl, n-C18:1) + hydrogenphosphate in the cytosol. phosphatidylglycerol phosphate phosphatase (n-C18:1) (EC 3.1.3.27), encoded by (WP_000154043.1 or BE79_RS23265) or (BE79_RS15270 or WP_001256538.1).
- CDP-1,2-dioctadec-11-enoylglycerol + L-serine → CMP + proton + phosphatidylserine (dioctadec-11-enoyl, n-C18:1) in the cytosol. Phosphatidylserine syntase (n-C18:1) (EC 2.7.8.8), encoded by BE79_RS09595.
- proton + phosphatidylserine (dioctadec-11-enoyl, n-C18:1) → Carbon dioxide + phosphatidylethanolamine (dioctadec-11-enoyl, n-C18:1) in the cytosol. Phosphatidylserine decarboxylase (n-C18:1) (EC 4.1.1.65), encoded by BE79_RS01735.
- 1-octadec-11-enoyl-sn-glycerol 3-phosphate + Water → Glycerol 3-phosphate + proton + octadecenoate (n-C18:1) in the cytosol. Lysophospholipase L1 (2-acylglycerophosphotidate, n-C18:1) (EC 3.1.1.5), encoded by WP_000487652.1 or BE79_RS03295.
- fa4coa,Anteiso-C15:0 CoA Anteisopentadecanoyl-CoA + Glycerol 3-phosphate + proton → 1-anteisopentadecanoyl-sn-glycerol 3-phosphate (12-methyl-tetradecanoyl, anteiso-C15) + Coenzyme A in the cytosol. anteisopentadecanoyl-glycerol-3-phosphate O-acyltransferase (EC 2.3.1.15), encoded by (BE79_RS02335 or WP_001272796.1) or (BE79_RS07270 and BE79_RS18510).
- 1-anteisopentadecanoyl-sn-glycerol 3-phosphate (12-methyl-tetradecanoyl, anteiso-C15) + fa4coa,Anteiso-C15:0 CoA Anteisopentadecanoyl-CoA → Coenzyme A + proton + 1,2-dianteisopentadecanoyl-sn-glycerol 3-phosphate (12-methyl-tetradecanoyl, anteiso-C15) in the cytosol. anteisopentadecanoyl-1-acylglycerol-3-phosphate O-acyltransferase (EC 2.3.1.51), encoded by WP_001302735.1.
- CTP + proton + 1,2-dianteisopentadecanoyl-sn-glycerol 3-phosphate (12-methyl-tetradecanoyl, anteiso-C15) → CDP-1,2-dianteisopentadecanoylglycerol (12-methyl-tetradecanoyl, anteiso-C15) + Diphosphate in the cytosol. anteisopentadecanoyl-phosphatidate cytidylyltransferase (EC 2.7.7.41), encoded by BE79_RS15895 or WP_000890958.1 or WP_000922446.1 or BE79_RS24400.
- CDP-1,2-dianteisopentadecanoylglycerol (12-methyl-tetradecanoyl, anteiso-C15) + Glycerol 3-phosphate → CMP + proton + Phosphatidylglycerophosphate (12-methyl-tetradecanoyl, anteiso-C15) in the cytosol. anteisopentadecanoyl-CDPdiacylglycerolsn-glycerol-3-phosphate 3-phosphatidyltransferase (EC 2.7.8.5), encoded by BE79_RS15890 or BE79_RS13160 or WP_001160187.1.
- Water + Phosphatidylglycerophosphate (12-methyl-tetradecanoyl, anteiso-C15) → Phosphatidylglycerol (12-methyl-tetradecanoyl, anteiso-C15) + hydrogenphosphate in the cytosol. anteisopentadecanoyl-Phosphatidylglycerophosphate phosphohydrolase (EC 3.1.3.27), encoded by (BE79_RS23265 or WP_000154043.1) or (BE79_RS15270 or WP_001256538.1).
- CDP-1,2-dianteisopentadecanoylglycerol (12-methyl-tetradecanoyl, anteiso-C15) + L-serine → CMP + proton + Phosphatidylserine (12-methyl-tetradecanoyl, anteiso-C15) in the cytosol. anteisopentadecanoyl-CDPdiacylglycerol-serine O-phosphatidyltransferase (EC 2.7.8.8), encoded by BE79_RS09595.
- proton + Phosphatidylserine (12-methyl-tetradecanoyl, anteiso-C15) → Carbon dioxide + Phosphatidylethanolamine (12-methyl-tetradecanoyl, anteiso-C15) in the cytosol. anteisopentadecanoyl-phosphatidylserine decarboxylase (EC 4.1.1.65), encoded by BE79_RS01735.
- fa12coa,Anteiso-C17:0 CoA Anteisoheptadecanoyl-CoA + Glycerol 3-phosphate → 1-anteisoheptadecanoyl-sn-glycerol 3-phosphate (14-methyl-hexadecanoyl, anteiso-C17) + Coenzyme A in the cytosol. anteisoheptadecanoyl-glycerol-3-phosphate O-acyltransferase (EC 2.3.1.15), encoded by (BE79_RS02335 or WP_001272796.1) or (BE79_RS07270 and BE79_RS18510).
- 1-anteisoheptadecanoyl-sn-glycerol 3-phosphate (14-methyl-hexadecanoyl, anteiso-C17) + fa12coa,Anteiso-C17:0 CoA Anteisoheptadecanoyl-CoA → Coenzyme A + 1,2-dianteisoheptadecanoyl-sn-glycerol 3-phosphate (14-methyl-hexadecanoyl, anteiso-C17) in the cytosol. anteisoheptadecanoyl-1-acylglycerol-3-phosphate O-acyltransferase (EC 2.3.1.51), encoded by WP_001302735.1.
- CTP + proton + 1,2-dianteisoheptadecanoyl-sn-glycerol 3-phosphate (14-methyl-hexadecanoyl, anteiso-C17) → CDP-1,2-dianteisoheptadecanoylglycerol (14-methyl-hexadecanoyl, anteiso-C17) + Diphosphate in the cytosol. anteisoheptadecanoyl-phosphatidate cytidylyltransferase (EC 2.7.7.41), encoded by BE79_RS15895 or WP_000890958.1 or BE79_RS24400 or WP_000922446.1.
- CDP-1,2-dianteisoheptadecanoylglycerol (14-methyl-hexadecanoyl, anteiso-C17) + Glycerol 3-phosphate → CMP + proton + Phosphatidylglycerophosphate (14-methyl-hexadecanoyl, anteiso-C17) in the cytosol. anteisoheptadecanoyl-CDPdiacylglycerolsn-glycerol-3-phosphate 3-phosphatidyltransferase (EC 2.7.8.5), encoded by BE79_RS15890 or WP_001160187.1 or BE79_RS13160.
- Water + Phosphatidylglycerophosphate (14-methyl-hexadecanoyl, anteiso-C17) → Phosphatidylglycerol (14-methyl-hexadecanoyl, anteiso-C17) + hydrogenphosphate in the cytosol. anteisoheptadecanoyl-Phosphatidylglycerophosphate phosphohydrolase (EC 3.1.3.27), encoded by (WP_000154043.1 or BE79_RS23265) or (BE79_RS15270 or WP_001256538.1).
- CDP-1,2-dianteisoheptadecanoylglycerol (14-methyl-hexadecanoyl, anteiso-C17) + L-serine → CMP + proton + Phosphatidylserine (14-methyl-hexadecanoyl, anteiso-C17) in the cytosol. anteisoheptadecanoyl-CDPdiacylglycerol-serine O-phosphatidyltransferase (EC 2.7.8.8), encoded by BE79_RS09595.
- proton + Phosphatidylserine (14-methyl-hexadecanoyl, anteiso-C17) → Carbon dioxide + Phosphatidylethanolamine (14-methyl-hexadecanoyl, anteiso-C17) in the cytosol. anteisoheptadecanoyl-phosphatidylserine decarboxylase (EC 4.1.1.65), encoded by BE79_RS01735.